1496.3076.PATRIC.KEGGprot.bhi (csbl/cdifficile_diet_interactions), a genome-scale metabolic model of an organism or community that the file does not name: subsystems with one or two reactions
The model file names no subsystems; reactions are grouped by the subsystem or pathway that their identifiers have in BiGG, VMH, KEGG or MetaCyc, so a group may be only a fragment of its pathway.
Gene identifiers with a prefix, such as vne:CFK40_14795, appear to be sequence matches in KEGG and can belong to other species.

Butirosin and neomycin biosynthesis
- FMN + NADPH + H+ <-> FMNH2 + NADP in the cytosol. FMN reductase (EC 1.5.1.-, 1.5.1.29, 1.5.1.38), encoded by vne:CFK40_14795 or fpa:FPR_06350 or bay:RBAM_004110.
- NAD + FMNH2 <-> NADH + FMN + H+ in the cytosol. FMNH2:NAD+ oxidoreductase (EC 1.5.1.-, 1.5.1.29, 1.5.1.39), encoded by fpa:FPR_06350 or bay:RBAM_004110.

molybdenum cofactor biosynthesis
- Molybdopterin + ATP <-> 5'-O-{[({[(5aR,8R,9aR)-2-amino-4-oxo-6-sulfanyl-7-sulfido-3,5,5a,8,9a,10-hexahydro-4H-pyrano[3,2-g]pteridin-8-yl]methoxy}phosphinato)oxy]phosphinato}adenosine + PPi in the cytosol. ATP:molybdopterin adenylyltransferase (EC 2.7.7.75), encoded by pdc:CDIF630_01900 or psub:Pelsub_P1356.
- Molybdate + 5'-O-{[({[(5aR,8R,9aR)-2-amino-4-oxo-6-sulfanyl-7-sulfido-3,5,5a,8,9a,10-hexahydro-4H-pyrano[3,2-g]pteridin-8-yl]methoxy}phosphinato)oxy]phosphinato}adenosine + H+ <-> Mo-molybdopterin + H2O + AMP in the cytosol. Adenylyl-Molybdopterin:Molybdate Molybdate Transferase (Amp-Forming) (EC 2.10.1.1), encoded by iva:Isova_2221 or lxl:KDY119_02433 or dde:Dde_3228 or vsa:VSAL_I1397 or cdf:CD630_10810 or aai:AARI_04680.

Naphthalene degradation
- (2-Naphthyl)methanol + NAD <-> 2-Naphthaldehyde + NADH + H+ in the cytosol. Alcohol:Nad+ Oxidoreductase (EC 1.1.1.1), encoded by pdc:CDIF630_03250 or toc:Toce_0214 or cdf:CD630_03340 or pdc:CDIF630_03291.
- 1-Naphthalenemethanol + NAD <-> 1-Naphthaldehyde + NADH + H+ in the cytosol. 1-Hydroxymethylnaphthalene:Nad+ Oxidoreductase (EC 1.1.1.1), encoded by pdc:CDIF630_03250 or toc:Toce_0214 or cdf:CD630_03340 or pdc:CDIF630_03291.

pyruvate fermentation to acetate and lactate I
- NAD + CoA + Pyruvate <-> NADH + CO2 + Acetyl-CoA in the cytosol. Pyruvate Dehydrogenase (EC 1.2.1.-, 1.2.1.M10, 1.2.4.1), encoded by leo:AMK43_02725 or scp:HMPREF0833_10513 or cdf:CD630_00380 or dfe:Dfer_3887 or cbol:CGC65_05135 or cdf:CD630_07230 or cbol:CGC65_05120 or lgo:JCM16774_1759 or cdc:CD196_0040.

Phosphonate and phosphinate metabolism
- Ciliatine + Pyruvate <-> L-Alanine + Phosphonoacetaldehyde in the cytosol. (2-Aminoethyl)phosphonate:pyruvate aminotransferase (EC 2.6.1.37), encoded by cdf:CD630_07400.
- Phosphonoacetaldehyde + H2O -> Phosphate + H+ + Acetaldehyde in the cytosol. 2-Phosphonoacetaldehyde phosphonohydrolase (EC 3.11.1.1), encoded by cdc:CD196_2693.

Caprolactam degradation
- 2-Oxepanone + H2O -> 6-Hydroxyhexanoate + H+ in the cytosol. epsilon-Caprolactone lactonohydrolase (EC 3.1.1.-, 3.1.1.17), encoded by kphy:AOZ06_24390 or lmoi:VV02_16325.
- N-Cyclohexylformamide + H+ <-> Cyclohexyl isocyanide + H2O in the cytosol. N-cyclohexylformamide hydro-lyase (EC 4.2.1.103), encoded by mey:TM49_15320 or atp:ATR_0560.

Biosynthesis of 12-, 14- and 16-membered macrolides
- dTDP-L-mycarose + Demethyllactenocin <-> Demethylmacrocin + dTDP in the cytosol. Dtdp-L-Mycarose:Demethyllactenocin 4'-O-Alpha-Mycarosyltransferase (EC 2.4.1.-), encoded by ag:AAD41824.

enterobacterial common antigen biosynthesis
- UDP-N-acetylglucosamine + Undecaprenylphosphate <-> Undecaprenyl diphospho N-acetyl-glucosamine + UMP in the cytosol. Udp-N-Acetyl-D-Glucosamine:Undecaprenyl-Phosphate N-Acetyl-D-Glucosamine Phosphotransferase (EC 2.7.8.33), encoded by pdc:CDIF630_01367 or bun:Bun01g_12450.

trehalose degradation I (low osmolarity)
- H2O + Trehalose 6-phosphate <-> beta-D-Glucose + beta-D-Glucose 6-phosphate in the cytosol. R06113 (EC 3.2.1.122, 3.2.1.93), encoded by cdf:CD630_25090 or cdf:CD630_08640 or cdf:CD630_30600 or cdf:CD630_30910 or elp:P12B_c3817 or pdc:CDIF630_01494.

superpathway of (Kdo)2-lipid A biosynthesis
- D-Ribulose5-phosphate <-> D-Arabinose5-phosphate in the cytosol. D-Arabinose-5-Phosphate Aldose-Ketose-Isomerase (EC 5.3.1.13), encoded by pdc:CDIF630_03312 or ncb:C0V82_16690 or cdc:CD196_3443.

Fatty acid elongation
- Acetyl-CoA + Butyryl-CoA <-> 3-Oxohexanoyl-CoA + CoA in the cytosol. Acetyl-Coa C-Acyltransferase, Putative / 3-Ketoacyl-Coa Thiolase, Putative (EC 2.3.1.16, 2.3.1.9), encoded by cdc:CD196_2517 or cdf:CD630_29700 or cdf:CD630_10590.
- H2O + Palmitoyl-CoA -> CoA + H+ + Palmitate in the cytosol. Palmitoyl-Coa Deacylase (EC 3.1.2.2, 3.1.2.22), encoded by hhy:Halhy_3688 or rst:ATY39_10555.

citrate lyase activation
- Dephospho-CoA + ATP <-> 2'-(5''-triphosphoribosyl)-3'-dephospho-CoA + Adenine in the cytosol. Atp:3'-Dephospho-Coa 5-Triphosphoribosyltransferase (EC 2.4.2.52, 2.7.8.25), encoded by auh:AWM75_07060.

Biosynthesis of ansamycins
- Aminofructose 6-phosphate + ribose-5-phosphate <-> Iminoerythrose 4-phosphate + Sedoheptulose7-phosphate in the cytosol. 1-deoxy-1-imino-D-erythrose 4-phosphate synthase (EC 2.2.1.1), encoded by rfa:A3L23_04943 or cdf:CD630_23210 or cdf:CD630_34590 or apv:Apar_0129 or cdf:CD630_34600 or cdf:CD630_23220.

Carbon fixation in photosynthetic organisms
- D-fructose-6-phosphate + Glyceraldehyde3-phosphate <-> D-Xylulose5-phosphate + D-Erythrose4-phosphate in the cytosol. Transketolase, Putative (EC 2.2.1.1), encoded by rfa:A3L23_04943 or cdf:CD630_23210 or cdf:CD630_34590 or apv:Apar_0129 or cdf:CD630_34600 or cdf:CD630_23220.
- Glycerone-phosphate + D-Erythrose4-phosphate <-> Sedoheptulose 1,7-bisphosphate in the cytosol. Sedoheptulose 1,7-Bisphosphate D-Glyceraldehyde-3-Phosphate-Lyase (EC 4.1.2.-, 4.1.2.13), encoded by cdc:CD196_0388 or cdf:CD630_31350.

cyanate degradation
- H+ + H2CO3 <-> H2O + CO2 in the cytosol. Carbonic acid hydro-lyase (EC 4.2.1.1), encoded by aza:AZKH_0511 or cdf:CD630_22130.

Tropane, piperidine and pyridine alkaloid biosynthesis
- (E)-Cinnamoyl-CoA + PLCT <-> (R)-Phenyllactyl-CoA + H+ + (E)-Cinnamate in the cytosol. (E)-cinnamoyl-CoA:(R)-phenyllactate CoA-transferase (EC 2.8.3.17), encoded by cby:CLM_3725 or piv:NCTC13079_00074.

N-Glycan biosynthesis
- Dolichyl phosphate + H+ + GDP-mannose <-> Dolichyl phosphate D-mannose + GDP in the cytosol. GDPmannose:dolichyl-phosphate O-beta-D-mannosyltransferase (EC 2.4.1.83), encoded by hals:D7D81_14135 or clg:Calag_0379 or teu:TEU_03795.

Steroid degradation
- 1,4-Androstadiene-3,17-dione + NADH + O2 + H+ -> 9alpha-Hydroxyandrosta-1,4-diene-3,17-dione + H2O + NAD in the cytosol. Androsta-1,4-Diene-3,17-Dione,Nadh:Oxygen Oxidoreductase (9Alpha-Hydroxylating) (EC 1.14.13.142), encoded by gmr:GmarT_59890.

Arachidonic acid metabolism
- 15(S)-HPETE + 2 GSH -> 15(S)-HETE + H2O + Oxidized glutathione in the cytosol. Glutathione: 15-HPETE oxidoreductase (EC 1.11.1.9), encoded by hyh:D3Y59_01250.
- 5(S)-HPETE + 2 GSH -> 5-HETE + H2O + Oxidized glutathione in the cytosol. Glutathione: 5-HPETE oxidoreductase (EC 1.11.1.9), encoded by hyh:D3Y59_01250.

Aminoacyl-tRNA biosynthesis
- Glu-tRNA(Gln) + H2O + ATP + L-Glutamine <-> Gln-tRNA(Gln) + ADP + Phosphate + L-Glutamate + H+ in the cytosol. Glu-Trna(Gln):L-Glutamine Amido-Ligase(Adp-Forming) (EC 6.3.5.7), encoded by meth:MBMB1_0186.

glycerol degradation V
- Glycerone + Phosphoenolpyruvate -> Pyruvate + Glycerone-phosphate in the cytosol. Phosphoenolpyruvate:glycerone phosphotransferase (EC 2.7.1.121), encoded by aua:M673_19535 or alf:CFBP5473_16445 or mant:BHD05_11420.

Inositol phosphate metabolism
- scyllo-Inositol + NADP <-> 2-Inosose + NADPH + H+ in the cytosol. scyllo-inositol:NADP+ oxidoreductase (EC 1.1.1.-, 1.1.1.371), encoded by lmn:LM5578_2362 or cdc:CD196_2699.
- (+)-chiro-inositol + NAD <-> (2R,3R,4S,5S,6R)-2,3,4,5,6-pentahydroxycyclohexanone + NADH + H+ in the cytosol. D-Chiro-Inositol:Nad+ Oxidoreductase (EC 1.1.1.18, 1.1.1.369), encoded by phy:AJ81_08215.

Metabolism of xenobiotics by cytochrome P450
- Chloral hydrate + NADH + H+ <-> Trichloroethanol + H2O + NAD in the cytosol. Trichloroethanol:NAD+ oxidoreductase (EC 1.1.1.1), encoded by toc:Toce_0214.

Retinol metabolism
- Retinol + NAD <-> Retinal + NADH + H+ in the cytosol. Retinol Dehydrogenase (EC 1.1.1.1, 1.1.1.105), encoded by toc:Toce_0214.

Carbon fixation pathways in prokaryotes
- Corrinoid + H+ + 5-Methyltetrahydrofolate <-> Methylcorrinoid + Tetrahydrofolate in the cytosol. 5-Methyltetrahydrofolate:Corrinoid Co-Methyltransferase (EC 2.1.1.-, 2.1.1.258, 2.3.1.169), encoded by cdf:CD630_07270.

acetyl-CoA fermentation to butanoate II
- 3-Hydroxybutanoyl-CoA + NADP <-> NADPH + H+ + Acetoacetyl-CoA in the cytosol. (S)-3-Hydroxybutanoyl-CoA:NADP+ oxidoreductase (EC 1.1.1.157, 1.1.1.36), encoded by cdf:CD630_10580.

superpathway of cytosolic glycolysis (plants), pyruvate dehydrogenase and TCA cycle
- NAD + CoA + 2-Oxoglutarate <-> NADH + CO2 + Succinyl-CoA in the cytosol. 2-Oxoglutarate dehydrogenase complex (EC 1.2.1.M9, 1.2.4.2, 1.8.1.4), encoded by cbol:CGC65_05135 or cdf:CD630_07230 or cdc:CD196_0040.

S-methyl-5'-thioadenosine degradation III
- H2O + H+ + 5-Methylthioadenosine <-> 5'-Deoxy-5'-methylthioinosine + NH3 in the cytosol. S-Methyl-5'-Thioadenosine Amidohydrolase (EC 3.5.4.31), encoded by cdf:CD630_20820 or cdf:CD630_27050 or cdf:CD630_20890 or cbol:CGC65_05125 or barc:AOA65_0527 or abao:BEQ56_08585.

Ether lipid metabolism
- Plasmenylethanolamine + H2O <-> 2-Acyl-1-(1-alkenyl)-sn-glycero-3-phosphate + H+ + Aminoethanol in the cytosol. R07385 (EC 3.1.4.4), encoded by dex:HWD60_04795.

Xylene degradation
- 2-Hydroxy-5-methyl-cis,cis-muconic semialdehyde + H2O -> 2-Hydroxy-cis-hex-2,4-dienoate + Formate + H+ in the cytosol. 2-Hydroxy-5-methyl-cis,cis-muconic-semialdehyde formylhydrolase (EC 3.7.1.9), encoded by pnp:IJ22_48610.

Biosynthesis of vancomycin group antibiotics
- (S)-4-Hydroxymandelate + FMN <-> 4-Hydroxybenzoylformate + FMNH2 in the cytosol. rxn04482, encoded by cdc:CD196_2228 or pdc:CDIF630_01416.

lactose degradation II
- 3-Ketolactose + H2O <-> 3-Keto-beta-D-galactose + beta-D-Glucose in the cytosol. 3-Ketolactose Hydrolase (EC 3.2.1.23), encoded by mbas:ALGA_0699.

Carotenoid biosynthesis
- Lycopene -> gamma-Carotene in the cytosol. Lycopene Beta-Cyclase (EC 5.5.1.19), encoded by ava:Ava_4521.

Synthesis and degradation of ketone bodies
- (R)-3-Hydroxybutanoate + NAD <-> NADH + H+ + Acetoacetate in the cytosol. 3-Hydroxybutanoate:Nad+ Oxidoreductase, Glyoxysome (EC 1.1.1.30), encoded by cdf:CD630_26790.

Steroid hormone biosynthesis
- Estrone 3-sulfate + H2O -> Estrone + Sulfate + H+ in the cytosol. Estrone 3-sulfate sulfohydrolase (EC 3.1.6.1, 3.1.6.2), encoded by vir:X953_15095.

nylon-6 oligomer degradation
- N-(6-Aminohexanoyl)-6-aminohexanoate + H2O <-> 2 Epsilcapramine in the cytosol. N-(6-Aminohexanoyl)-6-aminohexanoate amidohydrolase (EC 3.5.1.46), encoded by arr:ARUE_c40930.

nitrate reduction I (denitrification)
- Nitrate [extracellular] + Nitrite [extracellular] <-> Nitrate [cytosol] + Nitrite [cytosol]. Trans-Rxn0-239.Cp, no gene assigned.

Bisphenol degradation
- H2O + 4-Hydroxyphenylacetate <-> Acetate + Quinol in the cytosol. aryl-ester hydrolase (EC 3.1.1.-, 3.1.1.2), no gene assigned.

poly(ribitol phosphate) wall teichoic acid biosynthesis I (B. subtilis)
- Undecaprenyl diphospho N-acetyl-glucosamine + UDP-N-acetyl-D-mannosamine <-> N-Acetyl-beta-D-mannosaminyl-1,4-N-acetyl-D- glucosaminyldiphosphoundecaprenol + UDP in the cytosol. Udp-N-Acetyl-D-Mannosamine:N-Acetyl-Beta-D-Glucosaminyldiphosphoundecaprenol Beta-1,4-N-Acetylmannosaminyltransferase (EC 2.4.1.187), no gene assigned.

thiazole biosynthesis III (eukaryotes)
- 2-carboxylate-4-methyl-5-beta-(ethyl adenosine 5-diphosphate) thiazole + H2O -> CO2 + AMP + H+ + 4-Methyl-5--2-phosphoethyl-thiazole in the cytosol. Rxnqt-4301.C, no gene assigned.

ATP biosynthesis
- H2O [extracellular] + ATP [cytosol] + 3 H+ [extracellular] <-> ADP [cytosol] + Phosphate [cytosol] + 4 H+ [cytosol]. Coupling Factors (F0, F1 And Cf1) (EC 3.6.3.14, 7.1.2.2), no gene assigned.

thiazole component of thiamine diphosphate biosynthesis IV
- NAD + Glycine + H2S -> 3 H2O + H+ + Nicotinamide + 2-carboxylate-4-methyl-5-beta-(ethyl adenosine 5-diphosphate) thiazole in the cytosol. rxn45535_c (EC 2.4.2.59), no gene assigned.

4-aminophenol degradation
- H2O + H+ + p-Aminophenol <-> NH3 + Quinol in the cytosol. benzene-1,4-diol synthase (EC 3.5.4.-), no gene assigned.

oleoresin monoterpene volatiles biosynthesis
- Geranyldiphosphate -> (-)-beta-Phellandrene + PPi + H+ in the cytosol. (-)-Beta-Phellandrene Synthase (EC 4.2.3.52), no gene assigned.

L-methionine biosynthesis IV (archaea)
- 2 Reduced-ferredoxins + 3 H+ + H2S + L-Aspartate4-semialdehyde <-> 2 Oxidized-ferredoxins + H2O + Homocysteine in the cytosol. rxn41427_c (EC 2.8.1.m), no gene assigned.

L-histidine degradation I
- L-Histidine -> Urocanate + NH3 in the cytosol. Histidase (EC 4.3.1.3), no gene assigned.

nitrogen fixation I (ferredoxin)
- 16 H2O + 16 ATP + N2 + 8 Reduced-ferredoxins <-> 16 ADP + 16 Phosphate + 2 NH3 + 6 H+ + H2 + 8 Oxidized-ferredoxins in the cytosol. NITROGENASE-RXN (EC 1.18.6.1), no gene assigned.

iron reduction and absorption
- 2 Fe2+ [extracellular] <-> 2 Fe2+ [cytosol]. RXN-9458.ce, no gene assigned.

nitrate reduction V (assimilatory)
- 4 H+ + Nitrite + 3 NADH-P-OR-NOP <-> 2 H2O + NH3 + 3 NAD(P)+ in the cytosol. Nitrite reductase (NAD(P)H) (EC 1.7.1.4), no gene assigned.

L-lysine biosynthesis I
- Pyruvate + L-Aspartate4-semialdehyde -> Dihydrodipicolinate + 2 H2O + H+ in the cytosol. L-Aspartate-4-Semialdehyde Hydro-Lyase (Adding Pyruvate And Cyclizing) (EC 4.2.1.52), no gene assigned.